Chloroalkane and chloroalkene degradation in Lactobacillus hominis DSM 23910 = CRBIP 24.179
Subsystem of 872328.3 (emmamglass/ProbioticsAndWomensHealth), a genome-scale metabolic model of Lactobacillus hominis DSM 23910 = CRBIP 24.179. It holds 5 reactions and 5 genes.
The model file names no subsystems; reactions are grouped by the subsystem or pathway that their identifiers have in BiGG, VMH, KEGG or MetaCyc, so a group may be only a fragment of its pathway.
Gene identifiers with a prefix, such as sted:SPTER_42660, appear to be sequence matches in KEGG and can belong to other species.

- Ethyne + H2O + ATP + H+ + Reducedferredoxin <=> Ethylene + ADP + Phosphate + Oxidizedferredoxin in the cytosol. Reduced Ferredoxin:Acetylene Oxidoreductase (Atp-Hydrolysing) (EC 1.18.6.1), encoded by sted:SPTER_42660 or mig:Metig_1207.
- cis-1,3-Dichloropropene + H2O <=> H+ + Cl- + cis-3-Chloro-2-propene-1-ol in the cytosol. cis-1,3-Dichloropropene chlorohydrolase (EC 3.8.1.5), encoded by dia:Dtpsy_1592.
- Dutch liquid + H2O <=> 2-Chloroethanol + H+ + Cl- in the cytosol. 1,2-Dichloroethane halidohydrolase (EC 3.8.1.5), encoded by dia:Dtpsy_1592.
- trans-1,3-Dichloropropene + H2O <=> trans-3-Chloro-2-propene-1-ol + H+ + Cl- in the cytosol. trans-1,3-Dichloropropene chlorohydrolase (EC 3.8.1.5), encoded by dia:Dtpsy_1592.
- cis-3-Chloro-2-propene-1-ol + NAD <=> cis-3-Chloroallyl aldehyde + NADH + H+ in the cytosol. cis-3-Chloro-2-propene-1-ol:NAD+ oxidoreductase (EC 1.1.1.1), encoded by ljo:LJ_1766 or ljo:LJ_1120.